Inorganic Ion Transport and Metabolism in Prevotella histicola JCM 15637 DNF00424
Subsystem of EMBL GEMs Prevotella histicola JCM 15637 DNF00424, a genome-scale metabolic model of Prevotella histicola JCM 15637 DNF00424. It holds 24 reactions and 9 genes.
The model file names no subsystems; reactions are grouped by the subsystem or pathway that their identifiers have in BiGG, VMH, KEGG or MetaCyc, so a group may be only a fragment of its pathway.

- Calcium [cytosol] + H+ [periplasm] => H+ [cytosol] + Calcium [periplasm]. Calcium (Ca+2) transport out via proton antiport (periplasm), no gene assigned.
- H+ [cytosol] + 2 Chloride [periplasm] => 2 Chloride [cytosol] + H+ [periplasm]. Chloride transport out via proton antiport (2:1) (periplasm), no gene assigned.
- ATP [cytosol] + H2O [cytosol] + Fe2+ [periplasm] => ADP [cytosol] + Fe2+ [cytosol] + H+ [cytosol] + Phosphate [cytosol]. Iron (II) transport via ABC system (periplasm), encoded by WP_025792014.1 or era.
- ATP [cytosol] + H2O [cytosol] + Fe-enterobactin [periplasm] => ADP [cytosol] + Fe-enterobactin [cytosol] + H+ [cytosol] + Phosphate [cytosol]. Fe-enterobactin transport via ABC system (periplasm) (EC 3.6.3.34), no gene assigned.
- FADH2 + 2 Fe-enterobactin => 2 Enterochelin + FAD + 2 Fe2+ + 2 H+ in the cytosol. Fe-enterobactin reduction (Fe(III)-unloading), no gene assigned.
- Enterochelin [periplasm] + H+ [periplasm] => H+ [cytosol] + Enterochelin [extracellular space]. Enterochelin transport (secretion periplasm), no gene assigned.
- H+ [periplasm] + Potassium [periplasm] => H+ [cytosol] + Potassium [cytosol]. Potassium transport in via proton symport (periplasm), encoded by ACZ48L_RS05475 or trkA or (ACZ48L_RS04620 and trkA).
- ATP [cytosol] + H2O [cytosol] + Magnesium [periplasm] => ADP [cytosol] + H+ [cytosol] + Magnesium [cytosol] + Phosphate [cytosol]. Magnesium (Mg+2) ABC transporter (ubtake, periplasm) (EC 3.6.3.2), encoded by ACZ48L_RS03230.
- Mn2+ [cytosol] + H+ [periplasm] => H+ [cytosol] + Mn2+ [periplasm]. Manganese (Mn+2) transport out via proton antiport (periplasm), encoded by ACZ48L_RS09400.
- Ammonium [periplasm] <=> Ammonium [cytosol]. Ammonia reversible transport (periplasm), spontaneous (no gene).
- Nickel [cytosol] + H+ [periplasm] => H+ [cytosol] + Nickel [periplasm]. Nickle (Ni+2) transport out via proton antiport (periplasm), encoded by ACZ48L_RS09400.
- ATP [cytosol] + H2O [cytosol] + Salmochelin-S4-Fe-III [periplasm] => ADP [cytosol] + H+ [cytosol] + Phosphate [cytosol] + Salmochelin-S4-Fe-III [cytosol]. Salmochelin S4 Fe III transport via ABC system periplasm, no gene assigned.
- FADH2 + 2 Salmochelin-S4-Fe-III => FAD + 2 Fe2+ + 2 H+ + 2 Salmochelin-S4 in the cytosol. Salmochelin S4 Fe III reduction Fe III unloading, no gene assigned.
- H+ [periplasm] + Salmochelin-S4 [periplasm] => H+ [cytosol] + Salmochelin-S4 [extracellular space]. Salmochelin S4 transport secretion periplasm, no gene assigned.
- H+ [periplasm] + Sulfate [periplasm] => H+ [cytosol] + Sulfate [cytosol]. Sulfate transport in via proton symport (periplasm to cytoplasm), no gene assigned.
- Cadmium [cytosol] + H+ [periplasm] => H+ [cytosol] + Cadmium [periplasm]. Cadmium (Cd+2) transport out via proton antiport (periplasm), encoded by ACZ48L_RS09400.
- Cadmium [periplasm] => Cadmium [cytosol]. Cadmium (+2) transport in via permease (no H+), no gene assigned.
- Co2+ [cytosol] + H+ [periplasm] => H+ [cytosol] + Co2+ [periplasm]. Cobalt (Co+2) transport out via proton antiport (periplasm), encoded by ACZ48L_RS09400.
- Co2+ [periplasm] => Co2+ [cytosol]. Cobalt transport in via permease (no H+), no gene assigned.
- ATP [cytosol] + Cu2+ [cytosol] + H2O [cytosol] => ADP [cytosol] + H+ [cytosol] + Phosphate [cytosol] + Cu2+ [periplasm]. Copper (Cu+2) ABC transporter (periplasm) (EC 3.6.3.4), encoded by ACZ48L_RS03000.
- Cu2+ [periplasm] => Cu2+ [cytosol]. Copper transport in via permease (no H+), no gene assigned.
- ATP [cytosol] + H2O [cytosol] + Zinc [cytosol] => ADP [cytosol] + H+ [cytosol] + Phosphate [cytosol] + Zinc [periplasm]. Zinc (Zn+2) ABC transporter, efflux (periplasm) (EC 3.6.3.5), encoded by ACZ48L_RS06665.
- Zinc [periplasm] => Zinc [cytosol]. Zinc transport in via permease (no H+), no gene assigned.
- Zinc [cytosol] + H+ [periplasm] => H+ [cytosol] + Zinc [periplasm]. Zinc (Zn+2) transport out via proton antiport (periplasm), encoded by ACZ48L_RS09400.

Genes: ACZ48L_RS09400, ACZ48L_RS03000, WP_025792014.1, era, ACZ48L_RS05475, trkA, ACZ48L_RS04620, ACZ48L_RS03230, ACZ48L_RS06665